1299998.0 (lanl/friendlyNets): Ubiquinone and other terpenoid-quinone biosynthesis
Organism: Tractidigestivibacter scatoligenes
12 reactions and 5 genes.
The model file names no subsystems; reactions are grouped by the subsystem or pathway that their identifiers have in BiGG, VMH, KEGG or MetaCyc, so a group may be only a fragment of its pathway.

- 2-Oxoglutarate + L-Tyrosine <=> L-Glutamate + p-hydroxyphenylpyruvate in the cytosol. L-Tyrosine:2-oxoglutarate aminotransferase (EC 2.6.1.1, 2.6.1.5, 2.6.1.57), encoded by WP_059054823.1 or WP_059052448.1 or WP_059052448.1 or WP_059052448.1 or WP_059054756.1 or WP_059053195.1 or WP_059054748.1.
- Chorismate => 4-Hydroxybenzoate + Pyruvate in the cytosol. chorismate pyruvate-lyase (4-hydroxybenzoate-forming) (EC 4.1.3.40), no gene assigned.
- 4-Hydroxybenzoate + Farnesylfarnesylgeraniol => 3-Octaprenyl-4-hydroxybenzoate + PPi + H+ in the cytosol. all-trans-octaprenyl-diphosphate:4-hydroxybenzoate 3-octaprenyltransferase (EC 2.5.1.-, 2.5.1.39), no gene assigned.
- Chorismate => Isochorismate in the cytosol. Chorismate hydroxymutase (EC 5.4.4.2, 5.4.99.6), no gene assigned.
- Isochorismate + 2-Oxoglutarate + H+ => CO2 + 2-Succinyl-5-enolpyruvyl-6-hydroxy-3-cyclohexene-1-carboxylate in the cytosol. 2-succinyl-5-enolpyruvyl-6-hydroxy-3-cyclohexene-1-carboxylate synthase (EC 2.2.1.9), no gene assigned.
- 2-Succinyl-5-enolpyruvyl-6-hydroxy-3-cyclohexene-1-carboxylate => SHCHC + Pyruvate in the cytosol. 2-succinyl-6-hydroxy-2,4-cyclohexadiene-1-carboxylate synthase (EC 4.2.99.20), no gene assigned.
- SHCHC => H2O + Succinylbenzoate in the cytosol. (1R,6R)-6-hydroxy-2-succinylcyclohexa-2,4-diene-1-carboxylate hydrolyase (2-succinylbenzoate-forming) (EC 4.2.1.113), no gene assigned.
- Succinylbenzoate + ATP + CoA => PPi + AMP + H+ + Succinylbenzoyl-CoA in the cytosol. O-Succinylbenzoate:CoA ligase (AMP-forming) (EC 6.2.1.26), no gene assigned.
- 2-Octaprenyl-6-methoxyphenol + NADPH + O2 => H2O + NADP + H+ + 2-Octaprenyl-6-methoxy-1,4-benzoquinone in the cytosol. rxn03396 (EC 1.14.13.-), no gene assigned.
- 2-Octaprenyl-6-methoxy-1,4-benzoquinone + S-Adenosyl-L-methionine => 2-Octaprenyl-3-methyl-6-methoxy-1,4-benzoquinone + S-Adenosyl-homocysteine + H+ in the cytosol. rxn03397_c0 (EC 2.1.1.201), no gene assigned.
- NADPH + O2 + H+ + 2-Octaprenyl-3-methyl-6-methoxy-1,4-benzoquinone => H2O + NADP + 2-Octaprenyl-3-methyl-5-hydroxy-6-methoxy-1,4-benzoquinone in the cytosol. 2-Octaprenyl-3-methyl-6-methoxy-1,4-benzoquinone ,NADPH2:oxygen oxidoreductase (EC 1.14.13.-), no gene assigned.
- 2-Octaprenyl-3-methyl-5-hydroxy-6-methoxy-1,4-benzoquinone + S-Adenosyl-L-methionine => S-Adenosyl-homocysteine + H+ + Ubiquinone-8 in the cytosol. 3-demethylubiquinone-9 3-o-methyltransferase (EC 2.1.1.64), no gene assigned.

Genes: WP_059054823.1, WP_059052448.1, WP_059054756.1, WP_059053195.1, WP_059054748.1